Cofactor and Prosthetic Group Biosynthesis in an organism or community that the file does not name
Subsystem of SRR9222496.asm1 (Gibbons-Lab/2021_microbiome_course_data), a genome-scale metabolic model of an organism or community that the file does not name. It holds 113 reactions and 96 genes.
The model file names no subsystems; reactions are grouped by the subsystem or pathway that their identifiers have in BiGG, VMH, KEGG or MetaCyc, so a group may be only a fragment of its pathway.

1. 4-amino-4-deoxychorismate synthase (ADCS), EC 2.6.1.85
   Chorismate + L-Glutamine → 4-amino-4-deoxychorismate + L-Glutamate  (cytosol)
   Genes: k141_71_19 or k141_71_20 or (k141_71_19 and k141_71_20)
   Rhea 11672, 11673; KEGG R01716; MetaNetX MNXR95440

2. 4-aminobenzoate synthase (ADCL), EC 4.1.3.38
   4-amino-4-deoxychorismate → 4-Aminobenzoate + H+ + Pyruvate  (cytosol)
   Genes: k141_71_20
   Rhea 16201, 16202; KEGG R05553; MetaNetX MNXR95436

3. Dihydropteroate synthase (DHPS2), EC 2.5.1.15
   4-Aminobenzoate + 6-hydroxymethyl-dihydropterin pyrophosphate → Dihydropteroate + Diphosphate  (cytosol)
   Rhea 19949, 19950; KEGG R03067; MetaNetX MNXR140085

4. Dihydrofolate synthase (DHFS), EC 6.3.2.12, 6.3.2.17
   ATP + Dihydropteroate + L-Glutamate → ADP + 7,8-Dihydrofolate + H+ + Phosphate  (cytosol)
   Genes: k141_68_23
   Rhea 23584, 23585; KEGG R02237; MetaNetX MNXR140043

5. Dihydrofolate reductase (DHFR), EC 1.5.1.3
   7,8-Dihydrofolate + H+ + NADPH ⇌ NADP+ + 5,6,7,8-Tetrahydrofolate  (cytosol)
   Genes: k141_54_106 or k141_92_23
   Rhea 15009, 15010; KEGG R00939; MetaNetX MNXR97401

6. 1-deoxy-D-xylulose 5-phosphate synthase (DXPS), EC 2.2.1.7
   Glyceraldehyde 3-phosphate + H+ + Pyruvate → CO2 + 1-deoxy-D-xylulose 5-phosphate  (cytosol)
   Genes: k141_160_37 or k141_71_75
   Rhea 12605, 12606; KEGG R05636; MetaNetX MNXR97831

7. 1-deoxy-D-xylulose reductoisomerase (DXPRIi), EC 1.1.1.267
   1-deoxy-D-xylulose 5-phosphate + H+ + NADPH → 2-C-methyl-D-erythritol 4-phosphate + NADP+  (cytosol)
   Genes: k141_173_46
   Rhea 13717, 13718; KEGG R05688; MetaNetX MNXR97830

8. 2-C-methyl-D-erythritol 4-phosphate cytidylyltransferase (MEPCT), EC 2.7.7.60
   2-C-methyl-D-erythritol 4-phosphate + CTP + H+ → 4-(cytidine 5'-diphospho)-2-C-methyl-D-erythritol + Diphosphate  (cytosol)
   Genes: k141_152_35 or k141_81_10 or k141_86_109 or k141_91_92
   Rhea 13429, 13430; KEGG R05633; MetaNetX MNXR96807

9. 4-(cytidine 5'-diphospho)-2-C-methyl-D-erythritol kinase (CDPMEK), EC 2.7.1.148
   4-(cytidine 5'-diphospho)-2-C-methyl-D-erythritol + ATP → 2-phospho-4-(cytidine 5'-diphospho)-2-C-methyl-D-erythritol + ADP + H+  (cytosol)
   Genes: k141_89_53
   Rhea 18437, 18438; KEGG R05634; MetaNetX MNXR96558

10. 2-C-methyl-D-erythritol 2,4-cyclodiphosphate synthase (MECDPS), EC 4.6.1.12
   2-phospho-4-(cytidine 5'-diphospho)-2-C-methyl-D-erythritol → 2-C-methyl-D-erythritol 2,4-cyclodiphosphate + CMP  (cytosol)
   Genes: k141_152_35
   Rhea 23864, 23865; KEGG R05637; MetaNetX MNXR101424

11. 2C-methyl-D-erythritol 2,4 cyclodiphosphate dehydratase (MECDPDH2)
   2-C-methyl-D-erythritol 2,4-cyclodiphosphate + NADH → 1-hydroxy-2-methyl-2-(E)-butenyl 4-diphosphate + H2O + NAD+  (cytosol)
   Genes: k141_173_48
   MetaNetX MNXR101448

12. 1-hydroxy-2-methyl-2-(E)-butenyl 4-diphosphate reductase (dmpp) (DMPPS), EC 1.17.1.2
   1-hydroxy-2-methyl-2-(E)-butenyl 4-diphosphate + H+ + NADH → Dimethylallyl diphosphate + H2O + NAD+  (cytosol)
   Genes: k141_173_88 or k141_173_89
   MetaNetX MNXR97524

13. Dimethylallyltranstransferase (DMATT), EC 2.5.1.1
   Dimethylallyl diphosphate + Isopentenyl diphosphate → Geranyl diphosphate + Diphosphate  (cytosol)
   Genes: k141_71_74
   Rhea 22408, 22409; KEGG R01658; MetaNetX MNXR97512

14. Geranyltranstransferase (GRTT), EC 2.5.1.10
   Geranyl diphosphate + Isopentenyl diphosphate → Farnesyl diphosphate + Diphosphate  (cytosol)
   Genes: k141_173_44 or k141_71_74
   Rhea 19361, 19362; KEGG R02003; MetaNetX MNXR99634

15. Octaprenyl pyrophosphate synthase (OCTDPS), EC 2.5.1.90
   Farnesyl diphosphate + 5 Isopentenyl diphosphate → All-trans-Octaprenyl diphosphate + 5 Diphosphate  (cytosol)
   Rhea 27798, 27799; KEGG R09248; MetaNetX MNXR102153

16. 1,4-dihydroxy-2-naphthoate octaprenyltransferase (DHNAOT4), EC 2.5.1.74
   1,4-Dihydroxy-2-naphthoate + H+ + All-trans-Octaprenyl diphosphate → 2-Demethylmenaquinol 8 + CO2 + Diphosphate  (cytosol)
   Rhea 30099, 30100; MetaNetX MNXR97408

17. Undecaprenyl diphosphate synthase (UDCPDPS), EC 2.5.1.31
   Farnesyl diphosphate + 8 Isopentenyl diphosphate + H+ → 8 Diphosphate + Undecaprenyl diphosphate  (cytosol)
   Genes: k141_173_44
   MetaNetX MNXR105043

18. Isopentenyl-diphosphate D-isomerase (IPDDI), EC 5.3.3.2
   Isopentenyl diphosphate ⇌ Dimethylallyl diphosphate  (cytosol)
   Genes: k141_3_69
   Rhea 23284, 23285; KEGG R01123; MetaNetX MNXR100796

19. 1-hydroxy-2-methyl-2-(E)-butenyl 4-diphosphate reductase (ipdp) (IPDPS), EC 1.17.1.2
   1-hydroxy-2-methyl-2-(E)-butenyl 4-diphosphate + H+ + NADH → H2O + Isopentenyl diphosphate + NAD+  (cytosol)
   Genes: k141_173_88 or k141_173_89
   MetaNetX MNXR100874

20. Thiazole phosphate synthesis (THZPSN)
   ATP + L-Cysteine + 1-deoxy-D-xylulose 5-phosphate + L-Tyrosine → 4-Hydroxy-benzyl alcohol + 4-Methyl-5-(2-phosphoethyl)-thiazole + L-Alanine + AMP + CO2 + H2O + H+ + Diphosphate  (cytosol)
   Genes: k141_115_48 or k141_22_44 or k141_86_67 or k141_86_75 or (k141_171_8 and k141_86_67) or (k141_22_44 and k141_86_67) or (k141_22_44 and k141_86_75) or (k141_171_8 and k141_22_44 and k141_86_67) or (k141_171_8 and k141_22_44 and k141_89_43)
   MetaNetX MNXR104858

21. Thiamine-phosphate diphosphorylase (TMPPP), EC 2.5.1.3
   2-Methyl-4-amino-5-hydroxymethylpyrimidine diphosphate + 4-Methyl-5-(2-phosphoethyl)-thiazole + H+ → Diphosphate + Thiamin monophosphate  (cytosol)
   Genes: k141_127_21 or k141_171_10 or k141_68_14
   Rhea 22328, 22329; KEGG R03223; MetaNetX MNXR104908

22. Thiamine-phosphate kinase (TMPK), EC 2.7.4.16
   ATP + Thiamin monophosphate → ADP + Thiamine diphosphate  (cytosol)
   Rhea 15913, 15914; KEGG R00617; MetaNetX MNXR104907

23. Thiamin pyrophosphatase (TDP), EC 3.6.1.-, 3.6.1.15
   H2O + Thiamine diphosphate → H+ + Phosphate + Thiamin monophosphate  (cytosol)
   Genes: k141_89_8
   Rhea 27998, 27999; KEGG R00615; MetaNetX MNXR104756

24. Alanine transaminase (ALATA_L2)
   L-Alanine + Pyridoxal 5'-phosphate → Pyridoxamine 5'-phosphate + Pyruvate  (cytosol)
   Genes: k141_89_68
   Rhea 30023, 30024; MetaNetX MNXR95699

25. Hypothetical enyme (HYPOE), EC 3.1.3.74
   H2O + Pyridoxamine 5'-phosphate → Phosphate + Pyridoxamine  (cytosol)
   Rhea 25135, 25136; KEGG R02494; MetaNetX MNXR100763

26. Pyridoxamine kinase (PYDAMK), EC 2.7.1.35
   ATP + Pyridoxamine → ADP + H+ + Pyridoxamine 5'-phosphate  (cytosol)
   Genes: k141_86_81
   Rhea 25104, 25105; KEGG R02493; MetaNetX MNXR103357

27. Biotin synthase (ala-L producing) (BTS2)
   L-Cysteine + Dethiobiotin ⇌ L-Alanine + Biotin + 2 H+  (cytosol)
   Genes: k141_73_50
   MetaNetX MNXR96341

28. Biotin synthase (BTS3r), EC 2.8.1.6
   Dethiobiotin + 2 Sulfur ⇌ Biotin + Hydrogen sulfide  (cytosol)
   Genes: k141_73_50 or k141_92_11
   MetaNetX MNXR138148

29. Glutamyl-tRNA synthetase (GLUTRS), EC 6.1.1.17, 6.1.1.24
   ATP + L-Glutamate + TRNA (Glu) → AMP + L-Glutamyl-tRNA(Glu) + Diphosphate  (cytosol)
   Genes: k141_33_23 or k141_62_22
   KEGG R05578; MetaNetX MNXR100295

30. Glutamyl-tRNA reductase (GLUTRR), EC 1.2.1.70
   L-Glutamyl-tRNA(Glu) + H+ + NADPH → L-Glutamate 1-semialdehyde + NADP+ + TRNA (Glu)  (cytosol)
   Genes: k141_105_25
   KEGG R04109; MetaNetX MNXR100294

31. Glutamate-1-semialdehyde aminotransferase (G1SAT), EC 5.4.3.8
   L-Glutamate 1-semialdehyde ⇌ 5-Amino-4-oxopentanoate  (cytosol)
   Genes: k141_105_24
   Rhea 14265, 14266; KEGG R02272; MetaNetX MNXR99850

32. Porphobilinogen synthase (PPBNGS), EC 4.2.1.24
   2 5-Amino-4-oxopentanoate → 2 H2O + H+ + Porphobilinogen  (cytosol)
   Genes: k141_105_23
   Rhea 24064, 24065; KEGG R00036; MetaNetX MNXR103095

33. Hydroxymethylbilane synthase (HMBS), EC 2.5.1.61, 4.3.1.8
   H2O + 4 Porphobilinogen → Hydroxymethylbilane + 4 Ammonium  (cytosol)
   Genes: k141_105_26
   Rhea 13185, 13186; KEGG R00084; MetaNetX MNXR100658

34. Uroporphyrinogen-III synthase (UPP3S), EC 4.2.1.75
   Hydroxymethylbilane → H2O + Uroporphyrinogen III  (cytosol)
   Genes: k141_105_27
   Rhea 18965, 18966; KEGG R03165; MetaNetX MNXR105139

35. Uroporphyrinogen methyltransferase (UPP3MT), EC 2.1.1.107
   2 S-Adenosyl-L-methionine + Uroporphyrinogen III → 2 S-Adenosyl-L-homocysteine + Dihydrosirohydrochlorin + H+  (cytosol)
   Genes: k141_105_27
   Rhea 32459, 32460; KEGG R03194; MetaNetX MNXR105137

36. Sirohydrochlorin dehydrogenase (NAD) (SHCHD2), EC 1.3.1.76
   Dihydrosirohydrochlorin + NAD+ → H+ + NADH + Sirohydrochlorin  (cytosol)
   Genes: k141_105_27
   Rhea 15613, 15614; KEGG R03947; MetaNetX MNXR104373

37. Sirohydrochlorin ferrochelatase (SHCHF), EC 4.99.1.4
   Fe2+ + Sirohydrochlorin → 3 H+ + Siroheme  (cytosol)
   Genes: k141_105_27
   Rhea 24360, 24361; KEGG R02864; MetaNetX MNXR104375

38. Uroporphyrinogen decarboxylase (uroporphyrinogen III) (UPPDC1), EC 4.1.1.37
   4 H+ + Uroporphyrinogen III → 4 CO2 + Coproporphyrinogen III  (cytosol)
   Rhea 19865, 19866; KEGG R03197; MetaNetX MNXR105140

39. Coproporphyrinogen oxidase (O2 required) (CPPPGO), EC 1.3.3.3
   Coproporphyrinogen III + 2 H+ + O2 → 2 CO2 + 2 H2O + Protoporphyrinogen IX  (cytosol)
   Genes: k141_115_58 or k141_54_75
   Rhea 18257, 18258; KEGG R03220; MetaNetX MNXR96880

40. Protoporphyrinogen oxidase (aerobic) (PPPGO), EC 1.3.3.4
   1.5 O2 + Protoporphyrinogen IX → 3 H2O + Protoporphyrin  (cytosol)
   Genes: k141_114_16
   MetaNetX MNXR103128

41. Ferrochelatase (FCLT), EC 4.99.1.1
   Fe2+ + Protoporphyrin → 2 H+ + Protoheme  (cytosol)
   Rhea 22584, 22585; KEGG R00310; MetaNetX MNXR99471

42. Oxygen Independent coproporphyrinogen-III oxidase (CPPPGO2), EC 1.3.98.3, 1.3.99.22
   2 S-Adenosyl-L-methionine + Coproporphyrinogen III → 2 CO2 + 2 5'-Deoxyadenosine + 2 L-Methionine + Protoporphyrinogen IX  (cytosol)
   Genes: k141_115_58 or k141_54_75
   Rhea 15425, 15426; KEGG R06895; MetaNetX MNXR96881

43. 5'-deoxyadenosine nuclosidase (5DOAN)
   5'-Deoxyadenosine + H2O → 5'-deoxyribose + Adenine  (cytosol)
   Genes: k141_91_110
   Rhea 29859, 29860; MetaNetX MNXR95069

44. O-Phospho-4-hydroxy-L-threonine:2-oxoglutarate aminotransferase (OHPBAT), EC 2.6.1.52
   L-Glutamate + 2-Oxo-3-hydroxy-4-phosphobutanoate ⇌ 2-Oxoglutarate + O-Phospho-4-hydroxy-L-threonine  (cytosol)
   Genes: k141_115_16
   Rhea 16573, 16574; KEGG R05085; MetaNetX MNXR102169

45. 4-Hydroxy-L-threonine synthase (4HTHRS), EC 4.2.3.1
   H2O + O-Phospho-4-hydroxy-L-threonine → 4-Hydroxy-L-threonine + Phosphate  (cytosol)
   Genes: k141_149_15
   Rhea 30659, 30660; KEGG R05086; MetaNetX MNXR95024

46. 4-Hydroxy-L-threonine kinase (4HTHRK), EC 2.7.1
   4-Hydroxy-L-threonine + ATP → ADP + H+ + O-Phospho-4-hydroxy-L-threonine  (cytosol)
   Rhea 28787, 28788; MetaNetX MNXR95023

47. Pyridoxal 5-phosphate synthase (PYDXS), EC 4.3.3.6
   Glyceraldehyde 3-phosphate + L-Glutamine + D-Ribulose 5-phosphate ⇌ L-Glutamate + 3 H2O + H+ + Phosphate + Pyridoxal 5'-phosphate  (cytosol)
   Genes: k141_171_13 or (k141_171_12 and k141_171_13)
   KEGG R07456; MetaNetX MNXR103369

48. D-alanine transaminase (ALATA_D2)
   D-Alanine + Pyridoxal 5'-phosphate → Pyridoxamine 5'-phosphate + Pyruvate  (cytosol)
   Genes: k141_89_68
   Rhea 28562, 28563; KEGG R01147; MetaNetX MNXR95697

49. Pyridoxal 5-phosphate phosphatase (PYDXPP), EC 3.1.3.74
   H2O + Pyridoxal 5'-phosphate → Phosphate + Pyridoxal  (cytosol)
   Genes: k141_127_26 or k141_152_29
   Rhea 20533, 20534; KEGG R00173; MetaNetX MNXR103368

50. Adenosyl cobinamide kinase (ADOCBIK), EC 2.7.1.156
   Adenosyl cobinamide + ATP → Adenosyl cobinamide phosphate + ADP + H+  (cytosol)
   Genes: k141_86_39
   KEGG R05221; MetaNetX MNXR95465

51. 4-amino-2-methyl-5-phosphomethylpyrimidine synthetase (AMPMS2)
   5-amino-1-(5-phospho-D-ribosyl)imidazole + H2O + NAD+ → 4-Amino-2-methyl-5-phosphomethylpyrimidine + 2 Formate + 3 H+ + NADH  (cytosol)
   Genes: k141_103_8
   MetaNetX MNXR142626

52. Phosphomethylpyrimidine kinase (PMPK), EC 2.7.4.7
   4-Amino-2-methyl-5-phosphomethylpyrimidine + ATP → 2-Methyl-4-amino-5-hydroxymethylpyrimidine diphosphate + ADP  (cytosol)
   Genes: k141_54_84 or k141_68_14 or k141_86_81
   MetaNetX MNXR143305

53. Aspartate 1-decarboxylase (ASP1DC), EC 4.1.1.11, 4.1.1.15
   L-Aspartate + H+ → Beta-Alanine + CO2  (cytosol)
   Genes: k141_86_1
   Rhea 19497, 19498; KEGG R00489; MetaNetX MNXR96077

54. Pantothenate synthase (PANTS), EC 6.3.2.1
   Beta-Alanine + ATP + (R)-Pantoate → AMP + H+ + (R)-Pantothenate + Diphosphate  (cytosol)
   Genes: k141_86_2
   Rhea 10912, 10913; KEGG R02473; MetaNetX MNXR102345

55. Pantothenate kinase (PNTK), EC 2.7.1.33
   ATP + (R)-Pantothenate → D-4'-Phosphopantothenate + ADP + H+  (cytosol)
   Genes: k141_159_15
   Rhea 16373, 16374; KEGG R03018; MetaNetX MNXR103050

56. Phosphopantothenate-cysteine ligase (PPNCL2), EC 6.3.2.5
   D-4'-Phosphopantothenate + CTP + L-Cysteine → N-((R)-4-Phosphopantothenoyl)-L-cysteine + CMP + H+ + Diphosphate  (cytosol)
   Genes: k141_54_111
   Rhea 19397, 19398; KEGG R04231; MetaNetX MNXR103119

57. Phosphopantothenoylcysteine decarboxylase (PPCDC), EC 4.1.1.36
   N-((R)-4-Phosphopantothenoyl)-L-cysteine + H+ → CO2 + Pantetheine 4'-phosphate  (cytosol)
   Genes: k141_54_111
   Rhea 16793, 16794; KEGG R03269; MetaNetX MNXR103098

58. Pantetheine-phosphate adenylyltransferase (PTPATi), EC 2.7.7.3
   ATP + H+ + Pantetheine 4'-phosphate → Dephospho-CoA + Diphosphate  (cytosol)
   Genes: k141_173_130
   Rhea 19801, 19802; KEGG R03035; MetaNetX MNXR95892

59. Dephospho-CoA kinase (DPCOAK), EC 2.7.1.24
   ATP + Dephospho-CoA → ADP + CoA + H+  (cytosol)
   Genes: k141_115_86
   Rhea 18245, 18246; KEGG R00130; MetaNetX MNXR97762

60. L-aspartate oxidase (ASPO3)
   L-Aspartate + Ubiquinone-8 → H+ + Iminoaspartate + Ubiquinol-8  (cytosol)
   Genes: k141_171_27
   Rhea 28683, 28684; MetaNetX MNXR96091

61. Quinolinate synthase (QULNS), EC 2.5.1.72
   Dihydroxyacetone phosphate + Iminoaspartate → 2 H2O + Phosphate + Quinolinate  (cytosol)
   Genes: k141_54_103
   Rhea 25888, 25889; KEGG R04292; MetaNetX MNXR103400

62. Nicotinate-nucleotide diphosphorylase (carboxylating) (NNDPR), EC 2.4.2.19
   2 H+ + 5-Phospho-alpha-D-ribose 1-diphosphate + Quinolinate → CO2 + Nicotinate D-ribonucleotide + Diphosphate  (cytosol)
   Genes: k141_171_28
   Rhea 12733, 12734; KEGG R03348; MetaNetX MNXR101980

63. L-aspartate oxidase (ASPO4)
   L-Aspartate + Menaquinone 8 → H+ + Iminoaspartate + Menaquinol 8  (cytosol)
   Genes: k141_171_27
   Rhea 29191, 29192; MetaNetX MNXR96092

64. L-aspartate oxidase (ASPO5), EC 1.5.99
   L-Aspartate + Fumarate → H+ + Iminoaspartate + Succinate  (cytosol)
   Genes: k141_171_27
   Rhea 30043, 30044; MetaNetX MNXR96093

65. L-aspartate oxidase (ASPO6), EC 1.4.3.16
   L-Aspartate + O2 → Hydrogen peroxide + H+ + Iminoaspartate  (cytosol)
   Genes: k141_171_27
   Rhea 25876, 25877; KEGG R00481; MetaNetX MNXR96094

66. Biotin synthase (BTS4), EC 2.8.1.6
   S-Adenosyl-L-methionine + Dethiobiotin + Sulfur → Biotin + 5'-Deoxyadenosine + H+ + L-Methionine  (cytosol)
   Genes: k141_73_50
   MetaNetX MNXR138149

67. 3,4-Dihydroxy-2-butanone-4-phosphate synthase (DB4PS), EC 4.1.99.12
   D-Ribulose 5-phosphate → 3,4-dihydroxy-2-butanone 4-phosphate + Formate  (cytosol)
   Genes: k141_91_200
   KEGG R07281; MetaNetX MNXR97178

68. Riboflavin synthase (RBFSa), EC 2.5.1.78, 2.5.1.9
   4-(1-D-Ribitylamino)-5-aminouracil + 3,4-dihydroxy-2-butanone 4-phosphate → 6,7-Dimethyl-8-(1-D-ribityl)lumazine + 2 H2O + Phosphate  (cytosol)
   Genes: k141_91_199 or k141_91_201 or (k141_91_199 and k141_91_201)
   KEGG R04457; MetaNetX MNXR97501

69. Riboflavin synthase (RBFSb), EC 2.5.1.9
   2 6,7-Dimethyl-8-(1-D-ribityl)lumazine → 4-(1-D-Ribitylamino)-5-aminouracil + Riboflavin C17H20N4O6  (cytosol)
   Genes: k141_91_199 or k141_91_201 or (k141_91_199 and k141_91_201)
   Rhea 20772, 20773; KEGG R00066; MetaNetX MNXR103430

70. Riboflavin kinase (RBFK), EC 2.7.1.26
   ATP + Riboflavin C17H20N4O6 → ADP + FMN C17H19N4O9P + H+  (cytosol)
   Genes: k141_173_71
   Rhea 14357, 14358; KEGG R00549; MetaNetX MNXR103429

71. FMN adenylyltransferase (FMNAT), EC 2.7.7.2
   ATP + FMN C17H19N4O9P + H+ → FAD + Diphosphate  (cytosol)
   Genes: k141_173_71
   Rhea 17237, 17238; KEGG R00161; MetaNetX MNXR95501

72. FMN reductase (FMNRx2), EC 1.5.1.-, 1.5.1.38, 1.5.1.39
   FMN C17H19N4O9P + H+ + NADPH → Reduced FMN + NADP+  (cytosol)
   Genes: k141_160_73
   Rhea 21624, 21625; KEGG R05706; MetaNetX MNXR99597

73. 1-Deoxy-D-xylulose kinase (DXYLK), EC 2.7.1
   ATP + 1-deoxy-D-xylulose → ADP + 1-deoxy-D-xylulose 5-phosphate + H+  (cytosol)
   Genes: k141_171_32
   Rhea 27990, 27991; MetaNetX MNXR97832

74. Erythrose 4-phosphate dehydrogenase (E4PD), EC 1.2.1.72
   D-Erythrose 4-phosphate + H2O + NAD+ ⇌ 4-Phospho-D-erythronate + 2 H+ + NADH  (cytosol)
   Genes: k141_105_84
   Rhea 12056, 12057; KEGG R01825; MetaNetX MNXR97842

75. Erythronate 4-phosphate (4per) dehydrogenase (PERD), EC 1.1.1.290
   4-Phospho-D-erythronate + NAD+ ⇌ H+ + NADH + 2-Oxo-3-hydroxy-4-phosphobutanoate  (cytosol)
   Genes: k141_115_15 or k141_93_36
   Rhea 18829, 18830; KEGG R04210; MetaNetX MNXR102495

76. GDP diphosphokinase (GDPDPK), EC 2.7.6.5
   ATP + GDP → AMP + H+ + Guanosine 3',5'-bis(diphosphate)  (cytosol)
   Genes: k141_171_58 or k141_54_77
   Rhea 28098, 28099; MetaNetX MNXR100088

77. Guanosine-3',5'-bis(diphosphate) 3'-diphosphatase (PPGPPDP), EC 3.1.7.2
   H2O + Guanosine 3',5'-bis(diphosphate) → GDP + Diphosphate  (cytosol)
   Genes: k141_171_58 or k141_54_77
   Rhea 14253, 14254; KEGG R00336; MetaNetX MNXR103109

78. Glutathione oxidoreductase (GTHOr), EC 1.8.1.7
   Oxidized glutathione + H+ + NADPH ⇌ 2 Reduced glutathione + NADP+  (cytosol)
   Rhea 11740, 11741; KEGG R00115; MetaNetX MNXR100098

79. Glutathione hydralase (periplasmic) (GTHRDHpp), EC 3.4.19.13
   Reduced glutathione + H2O → Cys Gly + L-Glutamate  (periplasm)
   Rhea 28807, 28808; KEGG R00494; MetaNetX MNXR100136

80. GTP cyclohydrolase I (GTPCI), EC 3.5.4.16
   GTP + H2O → 2-Amino-4-hydroxy-6-(erythro-1,2,3-trihydroxypropyl)dihydropteridine triphosphate + Formate + H+  (cytosol)
   Rhea 17473, 17474; KEGG R00424; MetaNetX MNXR100453

81. Dihydroneopterin triphosphate pyrophosphatase (DNTPPA), EC 3.6.1.67
   2-Amino-4-hydroxy-6-(erythro-1,2,3-trihydroxypropyl)dihydropteridine triphosphate + H2O → Dihydroneopterin monophosphate + H+ + Diphosphate  (cytosol)
   Genes: k141_127_10 or k141_68_28 or k141_74_27 or k141_91_136
   Rhea 25302, 25303; KEGG R04638; MetaNetX MNXR97680

82. Dihydroneopterin monophosphate dephosphorylase (DNMPPA), EC 3.6.1.-
   Dihydroneopterin monophosphate + H2O → Dihydroneopterin + Phosphate  (cytosol)
   Genes: k141_127_10 or k141_74_27 or k141_91_136
   Rhea 25306, 25307; KEGG R04621; MetaNetX MNXR126238

83. Dihydroneopterin aldolase reversible (DHNPA2r), EC 4.1.2.25
   Dihydroneopterin ⇌ 6-hydroxymethyl dihydropterin + Glycolaldehyde  (cytosol)
   Genes: k141_3_11
   Rhea 10540, 10541; KEGG R03504; MetaNetX MNXR125603

84. GTP cyclohydrolase II (25drapp) (GTPCII2), EC 3.5.4.25
   GTP + 3 H2O → 2,5-Diamino-6-(ribosylamino)-4-(3H)-pyrimidinone 5'-phosphate + Formate + 2 H+ + Diphosphate  (cytosol)
   Genes: k141_91_200
   Rhea 23704, 23705; KEGG R00425; MetaNetX MNXR100455

85. Diaminohydroxyphosphoribosylaminopryrimidine deaminase (25drapp) (DHPPDA2), EC 3.5.4.26
   2,5-Diamino-6-(ribosylamino)-4-(3H)-pyrimidinone 5'-phosphate + H2O + H+ → 5-Amino-6-(5'-phosphoribosylamino)uracil + Ammonium  (cytosol)
   Genes: k141_91_198
   Rhea 21868, 21869; KEGG R03459; MetaNetX MNXR97435

86. 5-amino-6-(5-phosphoribosylamino)uracil reductase (APRAUR), EC 1.1.1.193
   5-Amino-6-(5'-phosphoribosylamino)uracil + H+ + NADPH → 5-Amino-6-(5'-phosphoribitylamino)uracil + NADP+  (cytosol)
   Genes: k141_91_198
   Rhea 17845, 17846; KEGG R03458; MetaNetX MNXR95898

87. Pyrimidine phosphatase (PMDPHT), EC 3.1.3.-, 3.1.3.104
   5-Amino-6-(5'-phosphoribitylamino)uracil + H2O → 4-(1-D-Ribitylamino)-5-aminouracil + Phosphate  (cytosol)
   Genes: k141_91_199 and k141_91_201
   Rhea 25197, 25198; KEGG R07280; MetaNetX MNXR96145

88. GTP diphosphokinase (GTPDPK), EC 2.7.6.5
   ATP + GTP → AMP + Guanosine 3'-diphosphate 5'-triphosphate + H+  (cytosol)
   Genes: k141_171_58 or k141_54_77 or k141_86_20
   Rhea 22088, 22089; KEGG R00429; MetaNetX MNXR100457

89. Guanosine 3'-diphosphate 5'-triphosphate 3'-diphosphatase (GDPTPDP), EC 3.1.7.2
   Guanosine 3'-diphosphate 5'-triphosphate + H2O → GTP + Diphosphate  (cytosol)
   Genes: k141_54_77
   Rhea 33055, 33056; MetaNetX MNXR100094

90. Hydroxyethylthiazole kinase (HETZK), EC 2.7.1.50
   4-Methyl-5-(2-hydroxyethyl)-thiazole + ATP → 4-Methyl-5-(2-phosphoethyl)-thiazole + ADP + H+  (cytosol)
   Genes: k141_127_21 or k141_127_23 or k141_89_43 or k141_92_11
   Rhea 24212, 24213; KEGG R04448; MetaNetX MNXR100611

91. Hydroxymethylpyrimidine kinase (ATP) (HMPK1), EC 2.7.1.49
   4-Amino-5-hydroxymethyl-2-methylpyrimidine + ATP → 4-Amino-2-methyl-5-phosphomethylpyrimidine + ADP + H+  (cytosol)
   Genes: k141_68_14
   MetaNetX MNXR143164

92. Isochorismate synthase (ICHORS), EC 5.4.4.2
   Chorismate ⇌ Isochorismate  (cytosol)
   Rhea 18985, 18986; KEGG R01717; MetaNetX MNXR100784

93. Isochorismatase (ICHORT), EC 3.3.2.1
   H2O + Isochorismate → 2,3-Dihydro-2,3-dihydroxybenzoate + Pyruvate  (cytosol)
   Rhea 11112, 11113; KEGG R03037; MetaNetX MNXR100785

94. 2,3-dihydro-2,3-dihydroxybenzoate dehydrogenase (DHBD), EC 1.3.1.28
   2,3-Dihydro-2,3-dihydroxybenzoate + NAD+ ⇌ 2,3-Dihydroxybenzoate + H+ + NADH  (cytosol)
   Genes: k141_93_55
   Rhea 23824, 23825; KEGG R01505; MetaNetX MNXR97368

95. 2,3-dihydroxybenzoate adenylate synthase (DHBS), EC 2.7.7.58
   2,3-Dihydroxybenzoate + ATP + H+ → (2,3-Dihydroxybenzoyl)adenylate + Diphosphate  (cytosol)
   Rhea 20229, 20230; KEGG R01504; MetaNetX MNXR97369

96. Enterochelin synthase (ENTCS)
   3 (2,3-Dihydroxybenzoyl)adenylate + 3 L-seryl-AMP → 6 AMP + Enterochelin + 10 H+  (cytosol)
   Rhea 28566, 28567; MetaNetX MNXR97933

97. L threonine kinase (LTHRK), EC 2.7.1.177
   ATP + L-Threonine → ADP + H+ + L-Threonine O-3-phosphate  (cytosol)
   Genes: k141_105_35
   Rhea 33707, 33708; KEGG R06531; MetaNetX MNXR101251

98. L threonine phosphate decarboxylase (THRPDC), EC 4.1.1.81
   H+ + L-Threonine O-3-phosphate → D-1-Aminopropan-2-ol O-phosphate + CO2  (cytosol)
   Genes: k141_93_24
   Rhea 11492, 11493; KEGG R06530; MetaNetX MNXR104843

99. 3-methyl-2-oxobutanoate hydroxymethyltransferase (MOHMT), EC 2.1.2.11
   3-Methyl-2-oxobutanoate + H2O + 5,10-Methylenetetrahydrofolate → 2-Dehydropantoate + 5,6,7,8-Tetrahydrofolate  (cytosol)
   Genes: k141_86_3
   Rhea 11824, 11825; KEGG R01226; MetaNetX MNXR101702

100. 2-dehydropantoate 2-reductase (DPR), EC 1.1.1.169
   2-Dehydropantoate + H+ + NADPH → NADP+ + (R)-Pantoate  (cytosol)
   Genes: k141_149_23 or k141_86_4
   Rhea 16233, 16234; KEGG R02472; MetaNetX MNXR97779

101. NAD diphosphatase (NADDP), EC 3.6.1.22, 3.6.1.9
   H2O + NAD+ → AMP + 2 H+ + NMN  (cytosol)
   Genes: k141_103_14
   Rhea 11800, 11801; KEGG R00103; MetaNetX MNXR101861

102. Nicotinamide-nucleotide adenylyltransferase (NMNAT), EC 2.7.7.1, 2.7.7.18
   ATP + H+ + NMN → NAD+ + Diphosphate  (cytosol)
   Genes: k141_173_151
   Rhea 21360, 21361; KEGG R00137; MetaNetX MNXR95841

103. NAD kinase (NADK), EC 2.7.1.23
   ATP + NAD+ → ADP + H+ + NADP+  (cytosol)
   Genes: k141_71_77
   Rhea 18629, 18630; KEGG R00104; MetaNetX MNXR101882

104. NAD synthase (nh3) (NADS1), EC 6.3.1.5, 6.3.5.1
   ATP + Deamino-NAD+ + Ammonium → AMP + H+ + NAD+ + Diphosphate  (cytosol)
   Genes: k141_156_14 or k141_86_69
   Rhea 21188, 21189; KEGG R00189; MetaNetX MNXR101897

105. Nicotinamidase (NNAM), EC 3.5.1.19
   H2O + Nicotinamide → Nicotinate + Ammonium  (cytosol)
   Genes: k141_3_67
   Rhea 14545, 14546; KEGG R01268; MetaNetX MNXR101977

106. Nicotinic acid mononucleotide pyrophosphorylase (NAMNPP), EC 6.3.4.21
   ATP + H2O + Nicotinate + 5-Phospho-alpha-D-ribose 1-diphosphate → ADP + Nicotinate D-ribonucleotide + Phosphate + Diphosphate  (cytosol)
   Genes: k141_3_68
   Rhea 36163, 36164; KEGG R01724; MetaNetX MNXR101909

107. Naphthoate synthase (NPHS), EC 4.1.3.36
   O-Succinylbenzoyl-CoA → CoA + 1,4-Dihydroxy-2-naphthoate  (cytosol)
   Genes: k141_89_74
   Rhea 15525, 15526; KEGG R04150; MetaNetX MNXR102012

108. PDBL_3
   Dihydroxyacetone phosphate + L-Glutamine + D-Ribulose 5-phosphate → L-Glutamate + 3 H2O + H+ + Phosphate + Pyridoxal 5'-phosphate  (cytosol)
   Genes: k141_171_12 and k141_171_13

109. PDBL_4
   Dihydroxyacetone phosphate + L-Glutamine + Alpha-D-Ribose 5-phosphate → L-Glutamate + 3 H2O + H+ + Phosphate + Pyridoxal 5'-phosphate  (cytosol)
   Genes: k141_171_12 and k141_171_13

110. (L-seryl)adenylate synthase (SERASr)
   ATP + H+ + L-Serine ⇌ Diphosphate + L-seryl-AMP  (cytosol)
   Genes: k141_73_93
   Rhea 28570, 28571; MetaNetX MNXR104332

111. Tyrosine lyase (TYRL), EC 4.1.99.19
   S-Adenosyl-L-methionine + NADPH + L-Tyrosine → P-Cresol + 5'-Deoxyadenosine + Dehydroglycine + H+ + L-Methionine + NADP+  (cytosol)
   Genes: k141_171_8
   Rhea 26361, 26362; MetaNetX MNXR104993

112. Pyridoxine 5-phosphate phosphatase (PDXPP), EC 3.1.3.74
   H2O + Pyridoxine 5'-phosphate → Phosphate + Pyridoxine  (cytosol)
   Genes: k141_127_26 or k141_152_29
   Rhea 25112, 25113; KEGG R01911; MetaNetX MNXR102440

113. Pyridoxine kinase (PYDXNK), EC 2.7.1.35
   ATP + Pyridoxine → ADP + H+ + Pyridoxine 5'-phosphate  (cytosol)
   Genes: k141_86_81
   Rhea 25108, 25109; KEGG R01909; MetaNetX MNXR103362

Genes: k141_149_15, k141_91_110, k141_71_20, k141_71_19, k141_86_39, k141_89_68, k141_103_8, k141_91_198, k141_86_1, k141_171_27, k141_73_50, k141_92_11, k141_89_53, k141_115_58, k141_54_75, k141_91_200, k141_93_55, k141_54_106, k141_92_23, k141_68_23, k141_3_11, k141_71_74, k141_173_88, k141_173_89, k141_127_10, k141_74_27, k141_91_136, k141_68_28, k141_115_86, k141_149_23, k141_86_4, k141_173_46, k141_160_37, k141_71_75, k141_171_32, k141_105_84, k141_173_71, k141_160_73, k141_105_24, k141_171_58, k141_54_77, k141_105_25, k141_33_23, k141_62_22, k141_173_44, k141_86_20, k141_127_21, k141_127_23, k141_89_43, k141_105_26, k141_68_14, k141_3_69, k141_105_35, k141_173_48, k141_152_35, k141_81_10, k141_86_109, k141_91_92, k141_86_3, k141_103_14, k141_71_77, k141_156_14, k141_86_69, k141_3_68, k141_173_151, k141_3_67, k141_171_28, k141_89_74, k141_115_16, k141_86_2, k141_171_12, k141_171_13, k141_127_26, k141_152_29, k141_115_15, k141_93_36, k141_91_199, k141_91_201, k141_54_84, k141_86_81, k141_159_15, k141_105_23, k141_54_111, k141_114_16, k141_173_130, k141_54_103, k141_73_93, k141_105_27, k141_89_8, k141_93_24, k141_115_48, k141_22_44, k141_86_67, k141_86_75, k141_171_8, k141_171_10